ATP biosynthesis in an organism or community that the file does not name
Subsystem of GCA_013304445.1 (dienerlab/2026_strain_course), a genome-scale metabolic model of an organism or community that the file does not name. It holds 3 reactions and 10 genes.

reaction | equation | compartment | EC | gene rule | PMID
ATP phosphohydrolase (protein-secreting) | H2O + ATP => Phosphate + H+ + ADP | cytosol | 7.1.2.2 | JAAITA010000007_1_103 or JAAITA010000011_1_77 or JAAITA010000016_1_17 or JAAITA010000001_1_230 or JAAITA010000001_1_72 or JAAITA010000002_1_197 or JAAITA010000010_1_57 or JAAITA010000011_1_71 or JAAITA010000023_1_4 or JAAITA010000035_1_2 | -
F(1)-ATPase | Phosphate [cytosol] + ADP [cytosol] + 4 H+ [extracellular space] => H2O [cytosol] + 3 H+ [cytosol] + ATP [cytosol] | several | 7.1.2.2 | JAAITA010000007_1_103 or JAAITA010000011_1_77 or JAAITA010000016_1_17 | -
ATP synthase (three protons for one ATP) | H2O [cytosol] + 2 H+ [cytosol] + ATP [cytosol] => Phosphate [cytosol] + ADP [cytosol] + 3 H+ [extracellular space] | several | 7.1.2.2 | JAAITA010000007_1_103 or JAAITA010000011_1_77 or JAAITA010000016_1_17 | -